Generated by homology with MetaCyc database (JunGeng/Microbiota-D3): formaldehyde assimilation III (dihydroxyacetone cycle)
Organism: Eubacterium ventriosum ATCC 27560
8 reactions and 8 genes.

1. fructose-bisphosphate aldolase;fructose-1,6-bisphosphate aldolase;D-fructose-1,6-bisphosphate D-glyceraldehyde-3-phosphate-lyase (glycerone-phosphate-forming);fructose bisphosphate aldolase;D-fructose 1,6-bisphosphate aldolase, EC 4.1.2.13
   beta-D-fructose 1,6-bisphosphate ⇌ glycerone phosphate + D-glyceraldehyde 3-phosphate  (system)
   Genes: fba

2. triose phosphate isomerase;D-glyceraldehyde-3-phosphate aldose-ketose-isomerase;triosephosphate isomerase;triose-phosphate isomerase, EC 5.3.1.1
   D-glyceraldehyde 3-phosphate ⇌ glycerone phosphate  (system)
   Genes: NQ558_RS06985 or tpiA

3. glyceraldehyde-3-phosphate dehydrogenase;NAD-dependent glyceraldehyde-3-phosphate dehydrogenase;NAD+-dependent glyceraldehyde-3-phosphate dehydrogenase;glyceraldehyde 3-phosphate dehydrogenase, EC 1.2.1.12
   D-glyceraldehyde 3-phosphate + NAD+ + phosphate ⇌ 3-phospho-D-glyceroyl-phosphate + NADH + H+  (system)
   Genes: gap

4. phosphoglycerate kinase;3-phosphoglycerate kinase, EC 2.7.2.3
   ATP + 3-phospho-D-glycerate ⇌ ADP + 3-phospho-D-glyceroyl-phosphate  (system)
   Genes: NQ558_RS06985

5. transketolase;D-fructose 6-phosphate:D-glyceraldehyde-3-phosphate glycolaldehydetransferase, EC 2.2.1.1
   D-erythrose 4-phosphate + D-xylulose 5-phosphate ⇌ beta-D-fructofuranose 6-phosphate + D-glyceraldehyde 3-phosphate  (system)
   Genes: NQ558_RS05450 or NQ558_RS12665

6. transketolase;sedoheptulose-7-phosphate:D-glyceraldehyde-3-phosphate glycoaldehyde transferase, EC 2.2.1.1
   Sedoheptulose7-phosphate + D-glyceraldehyde 3-phosphate ⇌ ribose-5-phosphate + D-xylulose 5-phosphate  (system)
   Genes: NQ558_RS05450 or NQ558_RS12665

7. ribose-5-phosphate isomerase;ribose-5-phosphate isomerase A;ribose 5-phosphate isomerase, EC 5.3.1.6
   ribose-5-phosphate ⇌ D-ribulose 5-phosphate  (system)
   Genes: rpiB or rpiB

8. ribulose-phosphate 3-epimerase;ribulose phosphate 3-epimerase;pentose-5-phosphate 3-epimerase, EC 5.1.3.1
   D-ribulose 5-phosphate ⇌ D-xylulose 5-phosphate  (system)
   Genes: rpe